One subsystem of AGORA2 Staphylococcus aureus subsp aureus str Newman, a genome-scale metabolic model of Staphylococcus aureus subsp aureus str Newman, version 2.01: 191 reactions and 149 genes (part 1 of 2).

reaction | equation | compartment | EC | gene rule | PMID
2-Oxobutanoate transport via proton symport, reversible | 2-Oxobutanoate [extracellular space] + proton [extracellular space] <-> 2-Oxobutanoate [cytosol] + proton [cytosol] | several | - | - | -
Acetaldehyde Reversible Transport | Acetaldehyde [extracellular space] <-> Acetaldehyde [cytosol] | several | - | - | -
N-Acetyl-D-glucosamine transport via PEP:Pyr PTS | N-acetyl-D-glucosamine [extracellular space] + Phosphoenolpyruvate [cytosol] -> N-acetyl-D-glucosamine 6-phosphate(2-) [cytosol] + Pyruvate [cytosol] | several | 2.7.1.69 | (CNH35_RS09240 or CNH35_RS01135) and (CNH35_RS01135 or CNH35_RS09240) and unknown gene and CNH35_RS05475 | -
N-acetylneuraminic acid uptake via ABC transporter | N-acetylneuraminate [extracellular space] + ATP [cytosol] + Water [cytosol] -> N-acetylneuraminate [cytosol] + ADP [cytosol] + proton [cytosol] + hydrogenphosphate [cytosol] | several | - | - | -
R acetoin diffusion | (R)-Acetoin [extracellular space] <-> (R)-Acetoin [cytosol] | several | - | - | -
acetate transporter | Acetate [extracellular space] <-> Acetate [cytosol] | several | - | - | -
Adenosine Transport Cnt3 | Adenosine [extracellular space] + proton [extracellular space] <-> Adenosine [cytosol] + proton [cytosol] | several | - | CNH35_RS02905 | -
2-oxoglutarate reversible transport via symport | 2-Oxoglutarate [extracellular space] + proton [extracellular space] <-> 2-Oxoglutarate [cytosol] + proton [cytosol] | several | - | CNH35_RS15180 | -
L-alanyl-L-aspartate transport via ABC system | L-alanyl-L-aspartate [extracellular space] + ATP [cytosol] + Water [cytosol] -> ADP [cytosol] + L-alanyl-L-aspartate [cytosol] + proton [cytosol] + hydrogenphosphate [cytosol] | several | - | (CNH35_RS04985 or CNH35_RS04965) or (CNH35_RS04955 or CNH35_RS04995) or (CNH35_RS04960 or CNH35_RS04980) or CNH35_RS13915 or (CNH35_RS04970 or CNH35_RS04975 or CNH35_RS00970) | -
L-alanyl-L-glutamine transport via ABC system | L-alanyl-L-glutamine [extracellular space] + ATP [cytosol] + Water [cytosol] -> ADP [cytosol] + L-alanyl-L-glutamine [cytosol] + proton [cytosol] + hydrogenphosphate [cytosol] | several | - | (CNH35_RS04965 or CNH35_RS04985) or (CNH35_RS04955 or CNH35_RS04995) or (CNH35_RS04960 or CNH35_RS04980) or CNH35_RS13915 or (CNH35_RS04975 or CNH35_RS04970 or CNH35_RS00970) | -
L-alanyl-L-glutamate transport via ABC system | L-alanyl-L-glutamate [extracellular space] + ATP [cytosol] + Water [cytosol] -> ADP [cytosol] + L-alanyl-L-glutamate [cytosol] + proton [cytosol] + hydrogenphosphate [cytosol] | several | - | (CNH35_RS04965 or CNH35_RS04985) or (CNH35_RS04995 or CNH35_RS04955) or (CNH35_RS04980 or CNH35_RS04960) or CNH35_RS13915 or (CNH35_RS00970 or CNH35_RS04970 or CNH35_RS04975) | -
L-alanylglycine transport via ABC system | L-alanylglycine [extracellular space] + ATP [cytosol] + Water [cytosol] -> ADP [cytosol] + L-alanylglycine [cytosol] + proton [cytosol] + hydrogenphosphate [cytosol] | several | - | (CNH35_RS04985 or CNH35_RS04965) or (CNH35_RS04995 or CNH35_RS04955) or (CNH35_RS04960 or CNH35_RS04980) or CNH35_RS13915 or (CNH35_RS00970 or CNH35_RS04970 or CNH35_RS04975) | -
L-alanyl-L-histidine transport via ABC system | L-alanyl-L-histidine [extracellular space] + ATP [cytosol] + Water [cytosol] -> ADP [cytosol] + L-alanyl-L-histidine [cytosol] + proton [cytosol] + hydrogenphosphate [cytosol] | several | - | (CNH35_RS04985 or CNH35_RS04965) or (CNH35_RS04955 or CNH35_RS04995) or (CNH35_RS04980 or CNH35_RS04960) or CNH35_RS13915 or (CNH35_RS04970 or CNH35_RS04975 or CNH35_RS00970) | -
L-alanyl-L-leucine transport via ABC system | L-alanyl-L-leucine [extracellular space] + ATP [cytosol] + Water [cytosol] -> ADP [cytosol] + L-alanyl-L-leucine [cytosol] + proton [cytosol] + hydrogenphosphate [cytosol] | several | - | (CNH35_RS04965 or CNH35_RS04985) or (CNH35_RS04955 or CNH35_RS04995) or (CNH35_RS04980 or CNH35_RS04960) or CNH35_RS13915 or (CNH35_RS00970 or CNH35_RS04975 or CNH35_RS04970) | -
Transport of Alanine via Pat4 | L-alanine [extracellular space] <-> L-alanine [cytosol] | several | - | 426430.8.1721.peg or 426430.8.2542.peg | -
L-alanyl-L-threonine transport via ABC system | L-alanyl-L-threonine [extracellular space] + ATP [cytosol] + Water [cytosol] -> ADP [cytosol] + L-alanyl-L-threonine [cytosol] + proton [cytosol] + hydrogenphosphate [cytosol] | several | - | (CNH35_RS04985 or CNH35_RS04965) or (CNH35_RS04955 or CNH35_RS04995) or (CNH35_RS04960 or CNH35_RS04980) or CNH35_RS13915 or (CNH35_RS04975 or CNH35_RS04970 or CNH35_RS00970) | -
L-alanine transport in via proton symport | L-alanine [extracellular space] + proton [extracellular space] -> L-alanine [cytosol] + proton [cytosol] | several | - | CNH35_RS07320 | -
Alanine-Sodium Symporter | L-alanine [extracellular space] + Sodium [extracellular space] -> L-alanine [cytosol] + Sodium [cytosol] | several | - | CNH35_RS05080 | -
arbutin transport via PEP:Pyr PTS | Arbutin [extracellular space] + Phosphoenolpyruvate [cytosol] -> Arbutin 6-phosphate [cytosol] + Pyruvate [cytosol] | several | - | unknown gene and CNH35_RS05475 and unknown genes | -
L-arabinose transport via ABC system | L-arabinose [extracellular space] + ATP [cytosol] + Water [cytosol] -> ADP [cytosol] + L-arabinose [cytosol] + proton [cytosol] + hydrogenphosphate [cytosol] | several | 3.6.3.17 | CNH35_RS00845 | -
L-arginine transport via ABC system | L-arginine [extracellular space] + ATP [cytosol] + Water [cytosol] -> ADP [cytosol] + L-arginine [cytosol] + proton [cytosol] + hydrogenphosphate [cytosol] | several | 3.6.3.21 | 426430.8.1892_30.peg | -
Y+Lat2 Utilized Transport | L-arginine [extracellular space] + Ornithine [cytosol] <-> L-arginine [cytosol] + Ornithine [extracellular space] | several | - | 426430.8.1184.peg or 426430.8.2745.peg | -
arsenobetaine transport in via ABC system | Arsenobetaine [extracellular space] + ATP [cytosol] + Water [cytosol] -> ADP [cytosol] + Arsenobetaine [cytosol] + proton [cytosol] + hydrogenphosphate [cytosol] | several | - | unknown gene and CNH35_RS04020 and unknown gene | -
arsenobetaine transport in via proton symport | Arsenobetaine [extracellular space] + proton [extracellular space] <-> Arsenobetaine [cytosol] + proton [cytosol] | several | - | CNH35_RS12365 or CNH35_RS07265 | -
arsenite transport via diffusion | arsenite [extracellular space] <-> arsenite [cytosol] | several | - | CNH35_RS09505 | -
Arsenate transport via permease | arsenate [extracellular space] <-> arsenate [cytosol] | several | - | CNH35_RS09505 | -
L-aspartate reversible transport via proton symport | L-aspartate [extracellular space] + proton [extracellular space] <-> L-aspartate [cytosol] + proton [cytosol] | several | - | CNH35_RS13415 | -
Biotin transport via ABC system | ATP [cytosol] + Biotin [extracellular space] + Water [cytosol] -> ADP [cytosol] + Biotin [cytosol] + proton [cytosol] + hydrogenphosphate [cytosol] | several | - | 426430.8.2373_16.peg | -
Benzamide transport via proton symport | Benzamide [extracellular space] + proton [extracellular space] <-> Benzamide [cytosol] + proton [cytosol] | several | - | - | -
beta-glucuronidase reaction product export Benzoate | benzoate [cytosol] -> benzoate [extracellular space] | several | - | - | -
Calcium transport via proton antiport, irreversible | calcium(2+) [extracellular space] + proton [cytosol] -> calcium(2+) [cytosol] + proton [extracellular space] | several | - | - | -
cadmium transport out via ABC system | ATP [cytosol] + Cadmium [cytosol] + Water [cytosol] -> ADP [cytosol] + Cadmium [extracellular space] + proton [cytosol] + hydrogenphosphate [cytosol] | several | 3.6.3.3, 3.6.3.46 | CNH35_RS14430 | -
L-cysteinylglycine transport via ABC system | ATP [cytosol] + L-cysteinylglycine [extracellular space] + Water [cytosol] -> ADP [cytosol] + L-cysteinylglycine [cytosol] + proton [cytosol] + hydrogenphosphate [cytosol] | several | - | (CNH35_RS04965 or CNH35_RS04985) or (CNH35_RS04955 or CNH35_RS04995) or (CNH35_RS04960 or CNH35_RS04980) or CNH35_RS13915 or (CNH35_RS00970 or CNH35_RS04975 or CNH35_RS04970) | -
choline transport via ABC system | ATP [cytosol] + Choline [extracellular space] + Water [cytosol] -> ADP [cytosol] + Choline [cytosol] + proton [cytosol] + hydrogenphosphate [cytosol] | several | - | (CNH35_RS13805 and CNH35_RS13795 and CNH35_RS13790 and CNH35_RS13800) or CNH35_RS04025 | -
choline transport via proton symport, reversible | Choline [extracellular space] + proton [extracellular space] <-> Choline [cytosol] + proton [cytosol] | several | - | CNH35_RS14735 | -
Choline ABC transport | ATP [cytosol] + Choline sulfate [extracellular space] + Water [cytosol] -> ADP [cytosol] + Choline sulfate [cytosol] + proton [cytosol] + hydrogenphosphate [cytosol] | several | - | CNH35_RS13800 and CNH35_RS13790 and CNH35_RS13795 and CNH35_RS13805 | -
CO2 Transporter via Diffusion | Carbon dioxide [extracellular space] <-> Carbon dioxide [cytosol] | several | - | - | -
cobalt transport in/out via permease (no H+) | Co2+ [cytosol] <-> Co2+ [extracellular space] | several | - | CNH35_RS13215 or CNH35_RS13385 | -
L-carnitine transport via ABC system | ATP [cytosol] + L-Carnitine [extracellular space] + Water [cytosol] -> ADP [cytosol] + L-Carnitine [cytosol] + proton [cytosol] + hydrogenphosphate [cytosol] | several | - | CNH35_RS13805 and CNH35_RS13790 and CNH35_RS13795 and CNH35_RS13800 | -
Crotono-betaine ABC transport | ATP [cytosol] + crotonobetaine [extracellular space] + Water [cytosol] -> ADP [cytosol] + crotonobetaine [cytosol] + proton [cytosol] + hydrogenphosphate [cytosol] | several | - | unknown gene and CNH35_RS04020 and unknown gene | -
L-cysteine transport via ABC system | ATP [cytosol] + L-cysteine [extracellular space] + Water [cytosol] -> ADP [cytosol] + L-cysteine [cytosol] + proton [cytosol] + hydrogenphosphate [cytosol] | several | 3.6.3.21 | CNH35_RS13580 | -
cytidine transport in via proton symport | Cytidine [extracellular space] + proton [extracellular space] -> Cytidine [cytosol] + proton [cytosol] | several | - | CNH35_RS02905 | -
Cytidine Transport in via Sodium Symport | Cytidine [extracellular space] + Sodium [extracellular space] -> Cytidine [cytosol] + Sodium [cytosol] | several | - | CNH35_RS01450 | -
diacetyl transport out via proton antiport | Diacetyl [cytosol] + proton [extracellular space] -> Diacetyl [extracellular space] + proton [cytosol] | several | - | - | -
deoxyadenosine transport in via proton symport reversible | 2-deoxyadenosine [extracellular space] + proton [extracellular space] <-> 2-deoxyadenosine [cytosol] + proton [cytosol] | several | - | CNH35_RS02905 and unknown gene | -
D-Alanine Transport via Proton Symport | D-alanine [extracellular space] + proton [extracellular space] <-> D-alanine [cytosol] + proton [cytosol] | several | - | (CNH35_RS13740 or CNH35_RS09065) or CNH35_RS07320 or ((CNH35_RS13740 or CNH35_RS09065) and unknown gene) | -
deoxycytidine transport in via proton symport reversible | Deoxycytidine [extracellular space] + proton [extracellular space] <-> Deoxycytidine [cytosol] + proton [cytosol] | several | - | CNH35_RS02905 | -
Gemcitabine (2,2-difluorodeoxycytidine) Purine nucleoside ABC transporter | ATP [cytosol] + Gemcitabine [extracellular space] + Water [cytosol] -> ADP [cytosol] + Gemcitabine [cytosol] + proton [cytosol] + hydrogenphosphate [cytosol] | several | - | - | -
2,2-Difluorodeoxyuridine export | 2,2-Difluorodeoxyuridine [cytosol] -> 2,2-Difluorodeoxyuridine [extracellular space] | several | - | - | -
deoxyguanosine transport in via proton symport | Deoxyguanosine [extracellular space] + proton [extracellular space] -> Deoxyguanosine [cytosol] + proton [cytosol] | several | - | CNH35_RS02905 | -
deoxyinosine transport in via proton symport | Deoxyinosine [extracellular space] + proton [extracellular space] -> Deoxyinosine [cytosol] + proton [cytosol] | several | - | CNH35_RS02905 | -
Deoxyribose transport via ABC system | ATP [cytosol] + 2-deoxy-D-ribose [extracellular space] + Water [cytosol] -> ADP [cytosol] + 2-deoxy-D-ribose [cytosol] + proton [cytosol] + hydrogenphosphate [cytosol] | several | - | unknown genes and CNH35_RS01165 and unknown gene | -
d_Serine transport via proton symport | proton [extracellular space] + D-serine [extracellular space] <-> proton [cytosol] + D-serine [cytosol] | several | - | CNH35_RS13740 or CNH35_RS09065 | -
deoxyuridine transport in via proton symport | Deoxyuridine [extracellular space] + proton [extracellular space] -> Deoxyuridine [cytosol] + proton [cytosol] | several | - | CNH35_RS02905 | -
D-Lactate Transport via Proton Symport | proton [extracellular space] + D-lactate [extracellular space] <-> proton [cytosol] + D-lactate [cytosol] | several | - | - | -
ethanol reversible transport via proton symport | Ethanol [extracellular space] + proton [extracellular space] <-> Ethanol [cytosol] + proton [cytosol] | several | - | - | -
Fucose 1-phosphate transport via phosphate antiport | L-Fucose 1-phosphate [extracellular space] + 2 hydrogenphosphate [cytosol] <-> L-Fucose 1-phosphate [cytosol] + 2 hydrogenphosphate [extracellular space] | several | - | CNH35_RS00885 | -
iron (II) transport via ABC system | ATP [cytosol] + Fe2+ [extracellular space] + Water [cytosol] -> ADP [cytosol] + Fe2+ [cytosol] + proton [cytosol] + hydrogenphosphate [cytosol] | several | - | CNH35_RS14560 or CNH35_RS14390 | -
iron (III) transport via ABC system | ATP [cytosol] + Fe3+ [extracellular space] + Water [cytosol] -> ADP [cytosol] + Fe3+ [cytosol] + proton [cytosol] + hydrogenphosphate [cytosol] | several | 3.6.3.30 | - | -
iron III transport | Fe3+ [extracellular space] -> Fe3+ [cytosol] | several | - | CNH35_RS01960 and CNH35_RS01955 | -
Ferrichrome transport via ABC module | ATP [cytosol] + Ferrichrome [extracellular space] + Water [cytosol] -> ADP [cytosol] + Ferrichrome [cytosol] + proton [cytosol] + hydrogenphosphate [cytosol] | several | - | ((CNH35_RS04105 or CNH35_RS04110) and CNH35_RS04120 and CNH35_RS04115) or unknown genes and CNH35_RS03640 and unknown gene) or (CNH35_RS12305 and CNH35_RS12310) or (CNH35_RS00355 or CNH35_RS05225 or CNH35_RS12315) | -
iron (III) dicitrate transport via ABC system | ATP [cytosol] + 2 Citrate [extracellular space] + Fe3+ [extracellular space] + Water [cytosol] -> ADP [cytosol] + 2 Citrate [cytosol] + Fe3+ [cytosol] + proton [cytosol] + hydrogenphosphate [cytosol] | several | - | CNH35_RS03455 | -
Folate Transport by ABCa11 | ATP [cytosol] + Folate [cytosol] + Water [cytosol] -> ADP [cytosol] + Folate [extracellular space] + proton [cytosol] + hydrogenphosphate [cytosol] | several | - | 426430.8.2311_27.peg | -
formate transport in via proton symport | Formate [extracellular space] + proton [extracellular space] <-> Formate [cytosol] + proton [cytosol] | several | - | CNH35_RS13515 or CNH35_RS01395 | -
D-fructose transport via PEP:Pyr PTS | D-Fructose [extracellular space] + Phosphoenolpyruvate [cytosol] -> D-Fructose 1-phosphate [cytosol] + Pyruvate [cytosol] | several | - | CNH35_RS03910 and CNH35_RS03910 and CNH35_RS03910 and CNH35_RS05475 and unknown gene | -
Glucose-6-phosphate transport via phosphate antiport | D-Glucose 6-phosphate [extracellular space] + 2 hydrogenphosphate [cytosol] -> D-Glucose 6-phosphate [cytosol] + 2 hydrogenphosphate [extracellular space] | several | - | CNH35_RS00885 | -
Galactitol transport via PEP:Pyr PTS | galactitol [extracellular space] + Phosphoenolpyruvate [cytosol] -> Galactitol 1-phosphate [cytosol] + Pyruvate [cytosol] | several | - | CNH35_RS01030 and unknown gene and CNH35_RS05475 and CNH35_RS01040 and CNH35_RS01035 | -
D-galactose transport via ABC system | ATP [cytosol] + D-Galactose [extracellular space] + Water [cytosol] -> ADP [cytosol] + D-Galactose [cytosol] + proton [cytosol] + hydrogenphosphate [cytosol] | several | 3.6.3.17 | - | -
D-glucosamine transport via PEP:Pyr PTS | D-Glucosamine [extracellular space] + Phosphoenolpyruvate [cytosol] -> D-Glucosamine 6-phosphate [cytosol] + Pyruvate [cytosol] | several | - | unknown gene and CNH35_RS05475 | -
gbbtn[c] ABC transport | ATP [cytosol] + gamma-butyrobetaine [extracellular space] + Water [cytosol] -> ADP [cytosol] + gamma-butyrobetaine [cytosol] + proton [cytosol] + hydrogenphosphate [cytosol] | several | - | unknown gene and CNH35_RS04020 and unknown gene | -
D-gluconate transport via proton symport, reversible | D-gluconate [extracellular space] + proton [extracellular space] <-> D-gluconate [cytosol] + proton [cytosol] | several | - | CNH35_RS14115 | -
D-glucose transport via ABC system | ATP [cytosol] + D-glucose [extracellular space] + Water [cytosol] -> ADP [cytosol] + D-glucose [cytosol] + proton [cytosol] + hydrogenphosphate [cytosol] | several | 3.6.3.17 | CNH35_RS00845 | -
D-glucose transport via PEP:Pyr PTS | D-glucose [extracellular space] + Phosphoenolpyruvate [cytosol] -> D-Glucose 6-phosphate [cytosol] + Pyruvate [cytosol] | several | - | ((CNH35_RS00755 or CNH35_RS14315 or CNH35_RS07665) and (CNH35_RS00755 or CNH35_RS14315) and (CNH35_RS14315 or CNH35_RS00755)) or ((CNH35_RS00755 or CNH35_RS14315 or CNH35_RS07665) and (CNH35_RS14315 or CNH35_RS00755) and unknown gene and CNH35_RS05475 and (CNH35_RS00755 or CNH35_RS14315)) or (CNH35_RS01010 and CNH35_RS01010) | -
L-glutamine transport via ABC system | ATP [cytosol] + L-glutamine [extracellular space] + Water [cytosol] -> ADP [cytosol] + L-glutamine [cytosol] + proton [cytosol] + hydrogenphosphate [cytosol] | several | 3.6.3.21 | 426430.8.1891_24.peg | -
L-glutamate transport via ABC system | ATP [cytosol] + L-glutamate [extracellular space] + Water [cytosol] -> ADP [cytosol] + L-glutamate [cytosol] + proton [cytosol] + hydrogenphosphate [cytosol] | several | 3.6.3.21 | CNH35_RS10055 | -
L-glutamate transport via proton symport, reversible | L-glutamate [extracellular space] + proton [extracellular space] <-> L-glutamate [cytosol] + proton [cytosol] | several | - | CNH35_RS13415 | -
Glycyl-L-asparagine transport via ABC system | ATP [cytosol] + Glycyl-L-asparagine [extracellular space] + Water [cytosol] -> ADP [cytosol] + Glycyl-L-asparagine [cytosol] + proton [cytosol] + hydrogenphosphate [cytosol] | several | - | (CNH35_RS04965 or CNH35_RS04985) or (CNH35_RS04995 or CNH35_RS04955) or (CNH35_RS04960 or CNH35_RS04980) or CNH35_RS13915 or (CNH35_RS04975 or CNH35_RS04970 or CNH35_RS00970) | -
Glycyl-L-aspartate transport via ABC system | ATP [cytosol] + Glycyl-L-aspartate [extracellular space] + Water [cytosol] -> ADP [cytosol] + Glycyl-L-aspartate [cytosol] + proton [cytosol] + hydrogenphosphate [cytosol] | several | - | (CNH35_RS04985 or CNH35_RS04965) or (CNH35_RS04955 or CNH35_RS04995) or (CNH35_RS04960 or CNH35_RS04980) or CNH35_RS13915 or (CNH35_RS04970 or CNH35_RS04975 or CNH35_RS00970) | -
Glycine betaine transport via ABC system | ATP [cytosol] + glycine betaine [extracellular space] + Water [cytosol] -> ADP [cytosol] + glycine betaine [cytosol] + proton [cytosol] + hydrogenphosphate [cytosol] | several | - | (CNH35_RS04020 and unknown genes or CNH35_RS04020 | -
Glycine betaine transport via proton symport, reversible | glycine betaine [extracellular space] + proton [extracellular space] <-> glycine betaine [cytosol] + proton [cytosol] | several | - | CNH35_RS12365 or CNH35_RS07265 | -
glycerol-3-phosphate transport in via proton symport irreversible | Glycerol 3-phosphate [extracellular space] + proton [extracellular space] -> Glycerol 3-phosphate [cytosol] + proton [cytosol] | several | - | CNH35_RS01920 | -
Gly-Cys ABC transporter | ATP [cytosol] + Gly-Cys [extracellular space] + Water [cytosol] -> ADP [cytosol] + Gly-Cys [cytosol] + proton [cytosol] + hydrogenphosphate [cytosol] | several | - | (CNH35_RS04985 or CNH35_RS04965) or (CNH35_RS04995 or CNH35_RS04955) or (CNH35_RS04960 or CNH35_RS04980) or CNH35_RS13915 or (CNH35_RS00970 or CNH35_RS04970 or CNH35_RS04975) | -
Glycerol Transport via Channel | Glycerol [cytosol] <-> Glycerol [extracellular space] | several | - | CNH35_RS06940 | -
Glycyl-L-glutamine transport via ABC system | ATP [cytosol] + Glycyl-L-glutamine [extracellular space] + Water [cytosol] -> ADP [cytosol] + Glycyl-L-glutamine [cytosol] + proton [cytosol] + hydrogenphosphate [cytosol] | several | - | (CNH35_RS04985 or CNH35_RS04965) or (CNH35_RS04995 or CNH35_RS04955) or (CNH35_RS04960 or CNH35_RS04980) or CNH35_RS13915 or (CNH35_RS00970 or CNH35_RS04975 or CNH35_RS04970) | -
Glycyl-L-glutamate transport via ABC system | ATP [cytosol] + Glycyl-L-glutamate [extracellular space] + Water [cytosol] -> ADP [cytosol] + Glycyl-L-glutamate [cytosol] + proton [cytosol] + hydrogenphosphate [cytosol] | several | - | (CNH35_RS04985 or CNH35_RS04965) or (CNH35_RS04995 or CNH35_RS04955) or (CNH35_RS04980 or CNH35_RS04960) or CNH35_RS13915 or (CNH35_RS00970 or CNH35_RS04975 or CNH35_RS04970) | -
Transport of Glycylleucine by the Apical Pept1 Amino Acid Transporters | Glycylleucine [extracellular space] + proton [extracellular space] -> Glycylleucine [cytosol] + proton [cytosol] | several | - | (CNH35_RS04965 or CNH35_RS04985) or (CNH35_RS04955 or CNH35_RS04995) or (CNH35_RS04980 or CNH35_RS04960) or CNH35_RS13915 or (CNH35_RS00970 or CNH35_RS04970 or CNH35_RS04975) | -
Glycyl-L-methionine transport via ABC system | ATP [cytosol] + Glycyl-L-methionine [extracellular space] + Water [cytosol] -> ADP [cytosol] + Glycyl-L-methionine [cytosol] + proton [cytosol] + hydrogenphosphate [cytosol] | several | - | (CNH35_RS04985 or CNH35_RS04965) or (CNH35_RS04995 or CNH35_RS04955) or (CNH35_RS04980 or CNH35_RS04960) or CNH35_RS13915 or (CNH35_RS04970 or CNH35_RS04975 or CNH35_RS00970) | -
Glycyl-L-phenylalanine transport via ABC system | ATP [cytosol] + Glycylphenylalanine [extracellular space] + Water [cytosol] -> ADP [cytosol] + Glycylphenylalanine [cytosol] + proton [cytosol] + hydrogenphosphate [cytosol] | several | - | (CNH35_RS04985 or CNH35_RS04965) or (CNH35_RS04955 or CNH35_RS04995) or (CNH35_RS04960 or CNH35_RS04980) or CNH35_RS13915 or (CNH35_RS04970 or CNH35_RS04975 or CNH35_RS00970) | -

Subsystem: Transport, extracellular